Pseudomonas_syringae_pv__syringae_B728a_SEED_model (roschlec/phdproject): genome-scale metabolic model of Pseudomonas syringae
File fba_psyrib728.sbml in the GitHub repository roschlec/phdproject.

The model has 1724 reactions, 1781 metabolites and 1193 genes. Metabolites by compartment: cytosol_0 1525, extracellular_0 256.
The model file names no subsystems; reactions are grouped by the subsystem or pathway that their identifiers have in BiGG, VMH, KEGG or MetaCyc, so a group may be only a fragment of its pathway.

Subsystems (reactions, genes):
- Reactions with no subsystem: 472, 376
- Transport: 156, 239
- Exchange and demand reactions: 130, 0
- Purine metabolism: 64, 71
- Porphyrin and chlorophyll metabolism: 45, 35
- Pyrimidine metabolism: 40, 49
- Arginine and proline metabolism: 40, 56
- Fatty acid biosynthesis: 35, 24
- Glycine, serine and threonine metabolism: 28, 63
- Cysteine and methionine metabolism: 26, 34
- Glycolysis / Gluconeogenesis: 23, 44
- Histidine metabolism: 20, 28
- Phenylalanine, tyrosine and tryptophan biosynthesis: 19, 27
- Pentose phosphate pathway: 19, 25
- Fatty acid elongation: 18, 8
- Lipopolysaccharide biosynthesis: 18, 14
- Alanine, aspartate and glutamate metabolism: 17, 51
- Glyoxylate and dicarboxylate metabolism: 17, 26
- Folate biosynthesis: 15, 15
- Propanoate metabolism: 14, 12
- Pantothenate and CoA biosynthesis: 13, 14
- Terpenoid backbone biosynthesis: 13, 9
- Nicotinate and nicotinamide metabolism: 13, 16
- Ubiquinone and other terpenoid-quinone biosynthesis: 13, 19
- Phenylalanine metabolism: 12, 20
- Lysine degradation: 12, 13
- Vitamin B6 metabolism: 12, 11
- Citrate cycle (TCA cycle): 12, 15
- Valine, leucine and isoleucine degradation: 12, 20
- Pyruvate metabolism: 11, 16
- Fructose and mannose metabolism: 11, 19
- Amino sugar and nucleotide sugar metabolism: 11, 11
- Valine, leucine and isoleucine biosynthesis: 11, 9
- beta-Alanine metabolism: 10, 21
- Biosynthesis of unsaturated fatty acids: 10, 1
- One carbon pool by folate: 10, 8
- Primary bile acid biosynthesis: 9, 7
- Riboflavin metabolism: 9, 10
- Glycerophospholipid metabolism: 9, 13
- Ascorbate and aldarate metabolism: 9, 9
- Lysine biosynthesis: 9, 8
- Inositol phosphate metabolism: 9, 12
- Tryptophan metabolism: 8, 15
- Pentose and glucuronate interconversions: 8, 16
- Peptidoglycan biosynthesis: 7, 6
- Streptomycin biosynthesis: 7, 13
- Starch and sucrose metabolism: 7, 6
- Fatty Acid Degradation: 7, 19
- Tyrosine metabolism: 7, 12
- Naphthalene degradation: 7, 11
- Glutathione metabolism: 6, 11
- Benzoate degradation: 6, 10
- Thiamine metabolism: 6, 5
- Anthocyanin biosynthesis: 6, 1
- Galactose metabolism: 6, 9
- Methane metabolism: 5, 7
- Taurine and hypotaurine metabolism: 5, 8
- Nitrogen metabolism: 5, 7
- Retinol metabolism: 5, 10
- Aminobenzoate degradation: 5, 9
- Biotin metabolism: 5, 7
- Phenylpropanoid biosynthesis: 4, 1
- Geraniol degradation: 4, 5
- Carbon fixation in photosynthetic organisms: 4, 4
- D-Glutamine and D-glutamate metabolism: 4, 5
- Sulfur metabolism: 4, 5
- Glycerolipid metabolism: 4, 19
- Limonene and pinene degradation: 3, 4
- Caprolactam degradation: 3, 3
- alpha-Linolenic acid metabolism: 3, 2
- Atrazine degradation: 3, 4
- Steroid biosynthesis: 3, 4
- Ether lipid metabolism: 3, 2
- Drug metabolism - other enzymes: 3, 4
- Chloroalkane and chloroalkene degradation: 3, 10
- Drug metabolism - cytochrome P450: 3, 8
- Butanoate metabolism: 3, 6
- Synthesis and degradation of ketone bodies: 3, 4
- Flavone and flavonol biosynthesis: 2, 2
- glycerol-3-phosphate to cytochrome bo oxidase electron transfer: 2, 1
- Lipid A-core biosynthesis (E. coli K-12): 2, 2
- Phosphonate and phosphinate metabolism: 2, 2
- Carbon fixation pathways in prokaryotes: 2, 5
- Cyanoamino acid metabolism: 2, 3
- D-Arginine and D-ornithine metabolism: 2, 1
- superpathway of chorismate metabolism: 2, 3
- Polycyclic aromatic hydrocarbon degradation: 2, 3
- Tropane, piperidine and pyridine alkaloid biosynthesis: 2, 1
- Selenocompound metabolism: 2, 2
- adenosylcobalamin biosynthesis II (aerobic): 2, 2
- D-Alanine metabolism: 2, 1
- aerobic respiration I (cytochrome c): 2, 5
- Zeatin biosynthesis: 2, 1
- long-chain fatty acid activation: 2, 4
- Biosynthesis of siderophore group nonribosomal peptides: 1, 3
- superpathway of purines degradation in plants: 1, 1
- superpathway of (Kdo)2-lipid A biosynthesis: 1, 1
- (aminomethyl)phosphonate degradation: 1, 2
- Chlorocyclohexane and chlorobenzene degradation: 1, 1
- kievitone detoxification: 1, 1
- anaerobic aromatic compound degradation (Thauera aromatica): 1, 1
- iron reduction and absorption: 1, 1
- 2-deoxy-D-glucose 6-phosphate degradation: 1, 1
- pyruvate fermentation to opines: 1, 1
- N-methyl-Δ1-pyrrolinium cation biosynthesis: 1, 1
- fructan biosynthesis: 1, 1
- Steroid hormone biosynthesis: 1, 1
- glycerol degradation I: 1, 1
- Xylene degradation: 1, 1
- citrate lyase activation: 1, 2
- Butirosin and neomycin biosynthesis: 1, 1
- Sphingolipid metabolism: 1, 2
- superpathway of phospholipid biosynthesis I (bacteria): 1, 3
- Clavulanic acid biosynthesis: 1, 1
- acetyl-CoA fermentation to butanoate II: 1, 1
- 1,3-propanediol biosynthesis (engineered): 1, 1
- Lipoic acid metabolism: 1, 1
- succinoglycan biosynthesis: 1, 1
- Indole alkaloid biosynthesis: 1, 1
- superoxide radicals degradation: 1, 3
- choline-O-sulfate degradation: 1, 1
- TCA cycle VII (acetate-producers): 1, 2
- glucose and glucose-1-phosphate degradation: 1, 1
- rubber biosynthesis: 1, 1
- sophoraflavanone G biosynthesis: 1, 1
- D-galacturonate degradation II: 1, 1
- formaldehyde oxidation II (glutathione-dependent): 1, 2
- heterolactic fermentation: 1, 1
- superpathway of phospholipid biosynthesis II (plants): 1, 1
- ATP biosynthesis: 1, 5
- Stilbenoid, diarylheptanoid and gingerol biosynthesis: 1, 1
- Penicillin and cephalosporin biosynthesis: 1, 1
- L-carnitine degradation II: 1, 1
- L-methionine degradation II: 1, 1
- Toluene degradation: 1, 2
- ophiobolin F biosynthesis: 1, 2
- enterobacterial common antigen biosynthesis: 1, 1
- Metabolism of xenobiotics by cytochrome P450: 1, 8
- Glycosphingolipid biosynthesis - ganglio series: 1, 2
- L-methionine salvage from L-homocysteine: 1, 1
- pyruvate fermentation to hexanol (engineered): 1, 1
- pyruvate to cytochrome bo oxidase electron transfer: 1, 1
- L-lysine biosynthesis V: 1, 3
- L-valine degradation I: 1, 1
- Sesquiterpenoid and triterpenoid biosynthesis: 1, 1
- superpathway of cytosolic glycolysis (plants), pyruvate dehydrogenase and TCA cycle: 1, 3
- Styrene degradation: 1, 4
- arsenic detoxification (mammals): 1, 2
- superpathway of histidine, purine, and pyrimidine biosynthesis: 1, 1
- C5-Branched dibasic acid metabolism: 1, 1
- Polyketide sugar unit biosynthesis: 1, 1
- L-cysteine degradation III: 1, 1
- superpathway of purine nucleotides de novo biosynthesis II: 1, 1
- pentose phosphate pathway (oxidative branch) I: 1, 2
- 2'-deoxymugineic acid phytosiderophore biosynthesis: 1, 3

Biomass reaction GramNegativeBiomass auto biomass: 0.0160207 dCTP + 0.154519 L-Phenylalanine + 0.010648 Diisoheptadecanoylphosphatidylethanolamine + 0.00309647 NAD + 0.00309647 Cu2+ + 0.00309647 Siroheme + 0.179456 L-Serine + 0.0250106 Bactoprenyl diphosphate + 0.211073 L-Threonine + 0.010648 Phosphatidylglycerol dioctadecanoyl + 0.00309647 K+ + 0.352233 L-Valine + 0.0761465 L-Cysteine + RNA transcription + 0.135407 GTP + DNA replication + 0.00309647 Ubiquinone-8 + 0.00309647 Ca2+ + Protein biosynthesis + 0.00309647 Sulfate + 0.00309647 Co2+ + 0.00309647 10-Formyltetrahydrofolate + 0.010648 Dianteisoheptadecanoylphosphatidylethanolamine + 0.010648 Stearoylcardiolipin (B. subtilis) + 0.00309647 S-Adenosyl-L-methionine + 0.120677 L-Tyrosine + 0.00309647 Riboflavin + 0.00309647 Zn2+ + 0.184355 L-Proline + 0.427934 L-Alanine + 0.200831 L-Aspartate + 0.0472019 L-Tryptophan + 0.010648 Dianteisoheptadecanoylphosphatidylglycerol + 0.00309647 GSH + 0.0908319 UTP + 0.010648 Anteisoheptadecanoylcardiolipin (B. subtilis) + 0.00309647 Pyridoxal phosphate + 0.00309647 NADP + 0.00309647 Mn2+ + 0.00309647 Cl- + 0.010648 phosphatidylethanolamine dioctadecanoyl + 0.00309647 CoA + 0.0250106 Peptidoglycan polymer (n subunits) + 0.50987 Glycine + 0.00309647 Heme + 0.241799 L-Isoleucine + 0.00309647 Tetrahydrofolate + 0.00309647 2-Demethylmenaquinone 8 + 0.0250106 core oligosaccharide lipid A + 0.00309647 Fe2+ + 0.0160207 dATP + 0.00309647 5-Methyltetrahydrofolate + 0.00309647 Spermidine + 0.0160207 dGTP + 0.200831 L-Asparagine + 0.375389 L-Leucine + 0.219088 L-Glutamine + 0.00309647 TPP + 0.00309647 FAD + 0.010648 Diisoheptadecanoylphosphatidylglycerol + 0.00309647 Calomide + 0.00309647 Mg + 0.010648 Isoheptadecanoylcardiolipin (B. subtilis) + 0.0160207 TTP + 0.00309647 fe3 + 0.0792636 L-Histidine + 0.127801 L-Methionine + 0.00309647 ACP + 40.1102 ATP + 0.219088 L-Glutamate + 35.5403 H2O + 0.285438 L-Lysine + 0.00309647 Putrescine + 0.246697 L-Arginine + 0.0841036 CTP + 0.00309647 Menaquinone 8 => 40 ADP + 0.00309647 apo-ACP + Biomass + 0.0250106 Peptidoglycan polymer (n-1 subunits) + 0.484601 PPi + 40 H+ + 0.00309647 Dimethylbenzimidazole + 39.9969 Phosphate + 0.00309647 Cobinamide

Biomass reaction coreBiomass: 1.8225 NADPH + 0.8977 D-Erythrose4-phosphate + 0.5191 Phosphoenolpyruvate + 3.547 NAD + 41.257 H2O + 3.7478 Acetyl-CoA + 41.257 ATP + 2.8328 Pyruvate + 1.496 3-Phosphoglycerate + 1.7867 Oxaloacetate + 0.0709 D-fructose-6-phosphate + 0.8977 ribose-5-phosphate + 0.129 Glyceraldehyde3-phosphate + 1.0789 2-Oxoglutarate + 0.205 D-glucose-6-phosphate => 3.547 NADH + 1.8225 NADP + 41.257 ADP + 3.7478 CoA + 41.257 Phosphate + 46.6265 H+ + Biomass